One subsystem of Generated from BioCyc Pathway/Genome Database (SystemsBioinformatics/pub-data), a genome-scale metabolic model of an organism or community that the file does not name: 35 reactions and 33 genes.

reaction | equation | compartment | EC | gene rule | PMID
OHBUTYRYL-COA-EPIM-RXN-POLYMER-INST-D-3-HYDROXYACYL-COA-C16-H32//POLYMER-INST-L-3-HYDROXYACYL-COA-C16-H32.83. | POLYMER-INST-D-3-HYDROXYACYL-COA-C16-H32 <-> POLYMER-INST-L-3-HYDROXYACYL-COA-C16-H32 | CCO-CYTOSOL | 5.1.2.3 | - | -
OHACYL-COA-DEHYDROG-RXN-POLYMER-INST-L-3-HYDROXYACYL-COA-C16-H32/NAD//POLYMER-INST-3-KETOACYL-COA-C16-H32/NADH/PROTON.94. | POLYMER-INST-L-3-HYDROXYACYL-COA-C16-H32 + NAD+ -> POLYMER-INST-3-KETOACYL-COA-C16-H32 + NADH + H+ | CCO-CYTOSOL | 1.1.1.35 | BP1917 | -
KETOACYLCOATHIOL-RXN-STEAROYL-COA/ACETYL-COA//POLYMER-INST-3-KETOACYL-COA-C16-H32/CO-A.66. | POLYMER-INST-3-KETOACYL-COA-C16-H32 + CoA -> stearoyl-CoA + acetyl-CoA | CCO-CYTOSOL | 2.3.1.16 | BP2759 | -
ACYLCOADEHYDROG-RXN-STEAROYL-COA/ETF-Oxidized/PROTON//POLYMER-INST-TRANS-D2-ENOYL-COA-C14-H28/ETF-Reduced.86. | an oxidized electron-transfer flavoprotein + stearoyl-CoA + H+ -> POLYMER-INST-TRANS-D2-ENOYL-COA-C14-H28 + a reduced electron-transfer flavoprotein | CCO-CYTOSOL | 1.3.8.- | (BP1445) or (BP2340) or (BP3191) or (BP3308) or (BP0310) or (BP0420) or (BP0421) or (BP0625) or (BP0634) or (BP0640) or (BP0652) or (BP0653) or (BP0670) or (BP0964) | -
ENOYL-COA-HYDRAT-RXN-POLYMER-INST-L-3-HYDROXYACYL-COA-C14-H28//POLYMER-INST-TRANS-D2-ENOYL-COA-C14-H28/WATER.88. | POLYMER-INST-TRANS-D2-ENOYL-COA-C14-H28 + H2O -> POLYMER-INST-L-3-HYDROXYACYL-COA-C14-H28 | CCO-CYTOSOL | 4.2.1.17 | (BP0029) or (BP0145) or (BP0309) or (BP0417) or (BP0635) or (BP0669) or (BP1702) or (BP1782) or (BP1808) or (BP2550) or (BP2677) or (BP3198) or (BP3277) or (BP3304) | -
OHBUTYRYL-COA-EPIM-RXN-CPD-10261//POLYMER-INST-L-3-HYDROXYACYL-COA-C14-H28.52. | (3R)-3-hydroxyoctadecanoyl-CoA <-> POLYMER-INST-L-3-HYDROXYACYL-COA-C14-H28 | CCO-CYTOSOL | 5.1.2.3 | - | -
OHACYL-COA-DEHYDROG-RXN-POLYMER-INST-L-3-HYDROXYACYL-COA-C14-H28/NAD//CPD-10260/NADH/PROTON.68. | POLYMER-INST-L-3-HYDROXYACYL-COA-C14-H28 + NAD+ -> 3-oxooctadecanoyl-CoA + NADH + H+ | CCO-CYTOSOL | 1.1.1.35 | BP1917 | -
KETOACYLCOATHIOL-RXN-PALMITYL-COA/ACETYL-COA//CPD-10260/CO-A.40. | 3-oxooctadecanoyl-CoA + CoA -> palmitoyl-CoA + acetyl-CoA | CCO-CYTOSOL | 2.3.1.16 | BP2759 | -
ACYLCOADEHYDROG-RXN-PALMITYL-COA/ETF-Oxidized/PROTON//CPD0-2117/ETF-Reduced.56. | an oxidized electron-transfer flavoprotein + palmitoyl-CoA + H+ -> trans-hexadec-2-enoyl-CoA + a reduced electron-transfer flavoprotein | CCO-CYTOSOL | 1.3.8.- | (BP1445) or (BP2340) or (BP3191) or (BP3308) or (BP0310) or (BP0420) or (BP0421) or (BP0625) or (BP0634) or (BP0640) or (BP0652) or (BP0653) or (BP0670) or (BP0964) | -
ENOYL-COA-HYDRAT-RXN-POLYMER-INST-L-3-HYDROXYACYL-COA-C12-H24//CPD0-2117/WATER.58. | trans-hexadec-2-enoyl-CoA + H2O -> POLYMER-INST-L-3-HYDROXYACYL-COA-C12-H24 | CCO-CYTOSOL | 4.2.1.17 | (BP0029) or (BP0145) or (BP0309) or (BP0417) or (BP0635) or (BP0669) or (BP1702) or (BP1782) or (BP1808) or (BP2550) or (BP2677) or (BP3198) or (BP3277) or (BP3304) | -
OHBUTYRYL-COA-EPIM-RXN-POLYMER-INST-D-3-HYDROXYACYL-COA-C12-H24//POLYMER-INST-L-3-HYDROXYACYL-COA-C12-H24.83. | POLYMER-INST-D-3-HYDROXYACYL-COA-C12-H24 <-> POLYMER-INST-L-3-HYDROXYACYL-COA-C12-H24 | CCO-CYTOSOL | 5.1.2.3 | - | -
OHACYL-COA-DEHYDROG-RXN-POLYMER-INST-L-3-HYDROXYACYL-COA-C12-H24/NAD//3-OXOPALMITOYL-COA/NADH/PROTON.77. | POLYMER-INST-L-3-HYDROXYACYL-COA-C12-H24 + NAD+ -> 3-oxo-palmitoyl-CoA + NADH + H+ | CCO-CYTOSOL | 1.1.1.35 | BP1917 | -
OHBUTYRYL-COA-EPIM-RXN-POLYMER-INST-D-3-HYDROXYACYL-COA-C10-H20//CPD0-2171.52. | POLYMER-INST-D-3-HYDROXYACYL-COA-C10-H20 <-> (S)-3-hydroxytetradecanoyl-CoA | CCO-CYTOSOL | 5.1.2.3 | - | -
OHBUTYRYL-COA-EPIM-RXN-POLYMER-INST-D-3-HYDROXYACYL-COA-C8-H16//POLYMER-INST-L-3-HYDROXYACYL-COA-C8-H16.81. | POLYMER-INST-D-3-HYDROXYACYL-COA-C8-H16 <-> POLYMER-INST-L-3-HYDROXYACYL-COA-C8-H16 | CCO-CYTOSOL | 5.1.2.3 | - | -
OHACYL-COA-DEHYDROG-RXN-POLYMER-INST-L-3-HYDROXYACYL-COA-C8-H16/NAD//CPD0-2105/NADH/PROTON.67. | POLYMER-INST-L-3-HYDROXYACYL-COA-C8-H16 + NAD+ -> 3-oxododecanoyl-CoA + NADH + H+ | CCO-CYTOSOL | 1.1.1.35 | BP1917 | -
OHBUTYRYL-COA-EPIM-RXN-POLYMER-INST-D-3-HYDROXYACYL-COA-C6-H12//CPD0-2244.51. | POLYMER-INST-D-3-HYDROXYACYL-COA-C6-H12 <-> (S)-3-hydroxydecanoyl-CoA | CCO-CYTOSOL | 5.1.2.3 | - | -
OHBUTYRYL-COA-EPIM-RXN-POLYMER-INST-D-3-HYDROXYACYL-COA-C4-H8//POLYMER-INST-L-3-HYDROXYACYL-COA-C4-H8.79. | POLYMER-INST-D-3-HYDROXYACYL-COA-C4-H8 <-> POLYMER-INST-L-3-HYDROXYACYL-COA-C4-H8 | CCO-CYTOSOL | 5.1.2.3 | - | -
OHACYL-COA-DEHYDROG-RXN-POLYMER-INST-L-3-HYDROXYACYL-COA-C4-H8/NAD//CPD0-2106/NADH/PROTON.66. | POLYMER-INST-L-3-HYDROXYACYL-COA-C4-H8 + NAD+ -> 3-oxooctanoyl-CoA + NADH + H+ | CCO-CYTOSOL | 1.1.1.35 | BP1917 | -
OHBUTYRYL-COA-EPIM-RXN-POLYMER-INST-D-3-HYDROXYACYL-COA-C2-H4//OH-HEXANOYL-COA.56. | POLYMER-INST-D-3-HYDROXYACYL-COA-C2-H4 <-> (S)-3-hydroxyhexanoyl-CoA | CCO-CYTOSOL | 5.1.2.3 | - | -
OHBUTYRYL-COA-EPIM-RXN-CPD-650//S-3-HYDROXYBUTANOYL-COA.33. | (3R)-3-hydroxybutanoyl-CoA <-> (S)-3-hydroxybutanoyl-CoA | CCO-CYTOSOL | 5.1.2.3 | - | -
ACYLCOADEHYDROG-RXN-CPD-196/ETF-Oxidized/PROTON//POLYMER-INST-TRANS-D2-ENOYL-COA-C4-H8/ETF-Reduced.79. | octanoyl-CoA + an oxidized electron-transfer flavoprotein + H+ -> POLYMER-INST-TRANS-D2-ENOYL-COA-C4-H8 + a reduced electron-transfer flavoprotein | CCO-CYTOSOL | 1.3.8.- | (BP1445) or (BP2340) or (BP3191) or (BP3308) or (BP0310) or (BP0420) or (BP0421) or (BP0625) or (BP0634) or (BP0640) or (BP0652) or (BP0653) or (BP0670) or (BP0964) | -
ENOYL-COA-HYDRAT-RXN-POLYMER-INST-L-3-HYDROXYACYL-COA-C4-H8//POLYMER-INST-TRANS-D2-ENOYL-COA-C4-H8/WATER.84. | POLYMER-INST-TRANS-D2-ENOYL-COA-C4-H8 + H2O -> POLYMER-INST-L-3-HYDROXYACYL-COA-C4-H8 | CCO-CYTOSOL | 4.2.1.17 | (BP0029) or (BP0145) or (BP0309) or (BP0417) or (BP0635) or (BP0669) or (BP1702) or (BP1782) or (BP1808) or (BP2550) or (BP2677) or (BP3198) or (BP3277) or (BP3304) | -
ACYLCOADEHYDROG-RXN-CPD-10267/ETF-Oxidized/PROTON//T2-DECENOYL-COA/ETF-Reduced.59. | decanoyl-CoA + an oxidized electron-transfer flavoprotein + H+ -> (2E)-dec-2-enoyl-CoA + a reduced electron-transfer flavoprotein | CCO-CYTOSOL | 1.3.8.- | (BP1445) or (BP2340) or (BP3191) or (BP3308) or (BP0310) or (BP0420) or (BP0421) or (BP0625) or (BP0634) or (BP0640) or (BP0652) or (BP0653) or (BP0670) or (BP0964) | -
ACYLCOADEHYDROG-RXN-LAUROYLCOA-CPD/ETF-Oxidized/PROTON//POLYMER-INST-TRANS-D2-ENOYL-COA-C8-H16/ETF-Reduced.87. | lauroyl-CoA + an oxidized electron-transfer flavoprotein + H+ -> POLYMER-INST-TRANS-D2-ENOYL-COA-C8-H16 + a reduced electron-transfer flavoprotein | CCO-CYTOSOL | 1.3.8.- | (BP1445) or (BP2340) or (BP3191) or (BP3308) or (BP0310) or (BP0420) or (BP0421) or (BP0625) or (BP0634) or (BP0640) or (BP0652) or (BP0653) or (BP0670) or (BP0964) | -
ENOYL-COA-HYDRAT-RXN-POLYMER-INST-L-3-HYDROXYACYL-COA-C8-H16//POLYMER-INST-TRANS-D2-ENOYL-COA-C8-H16/WATER.86. | POLYMER-INST-TRANS-D2-ENOYL-COA-C8-H16 + H2O -> POLYMER-INST-L-3-HYDROXYACYL-COA-C8-H16 | CCO-CYTOSOL | 4.2.1.17 | (BP0029) or (BP0145) or (BP0309) or (BP0417) or (BP0635) or (BP0669) or (BP1702) or (BP1782) or (BP1808) or (BP2550) or (BP2677) or (BP3198) or (BP3277) or (BP3304) | -
KETOACYLCOATHIOL-RXN-CPD-9965/ACETYL-COA//POLYMER-INST-3-KETOACYL-COA-C18-H36/CO-A.62. | POLYMER-INST-3-KETOACYL-COA-C18-H36 + CoA -> icosanoyl-CoA + acetyl-CoA | CCO-CYTOSOL | 2.3.1.16 | BP2759 | -
ACYLCOADEHYDROG-RXN-CPD-9965/ETF-Oxidized/PROTON//CPD-14928/ETF-Reduced.52. | icosanoyl-CoA + an oxidized electron-transfer flavoprotein + H+ -> phytenoyl-CoA + a reduced electron-transfer flavoprotein | CCO-CYTOSOL | 1.3.8.- | (BP1445) or (BP2340) or (BP3191) or (BP3308) or (BP0310) or (BP0420) or (BP0421) or (BP0625) or (BP0634) or (BP0640) or (BP0652) or (BP0653) or (BP0670) or (BP0964) | -
ENOYL-COA-HYDRAT-RXN-POLYMER-INST-L-3-HYDROXYACYL-COA-C16-H32//CPD-14928/WATER.58. | phytenoyl-CoA + H2O -> POLYMER-INST-L-3-HYDROXYACYL-COA-C16-H32 | CCO-CYTOSOL | 4.2.1.17 | (BP0029) or (BP0145) or (BP0309) or (BP0417) or (BP0635) or (BP0669) or (BP1702) or (BP1782) or (BP1808) or (BP2550) or (BP2677) or (BP3198) or (BP3277) or (BP3304) | -
ACYLCOASYN-RXN-POLYMER-INST-CPD66-39-C0-H0/CO-A/ATP//BUTYRYL-COA/PPI/AMP.58. | POLYMER-INST-CPD66-39-C0-H0 + CoA + ATP -> butanoyl-CoA + AMP + diphosphate | CCO-CYTOSOL | 6.2.1.3 | (BP1099) or (BP3246) or (BP2811) | -
ACYLCOADEHYDROG-RXN-BUTYRYL-COA/ETF-Oxidized/PROTON//CROTONYL-COA/ETF-Reduced.58. | butanoyl-CoA + an oxidized electron-transfer flavoprotein + H+ -> crotonyl-CoA + a reduced electron-transfer flavoprotein | CCO-CYTOSOL | 1.3.8.- | (BP1445) or (BP2340) or (BP3191) or (BP3308) or (BP0310) or (BP0420) or (BP0421) or (BP0625) or (BP0634) or (BP0640) or (BP0652) or (BP0653) or (BP0670) or (BP0964) | -
ACYLCOASYN-RXN-POLYMER-INST-CPD66-39-C2-H4/CO-A/ATP//HEXANOYL-COA/PPI/AMP.59. | POLYMER-INST-CPD66-39-C2-H4 + CoA + ATP -> hexanoyl-CoA + AMP + diphosphate | CCO-CYTOSOL | 6.2.1.3 | (BP1099) or (BP3246) or (BP2811) | -
ACYLCOADEHYDROG-RXN-HEXANOYL-COA/ETF-Oxidized/PROTON//CPD0-2121/ETF-Reduced.56. | hexanoyl-CoA + an oxidized electron-transfer flavoprotein + H+ -> trans-hex-2-enoyl-CoA + a reduced electron-transfer flavoprotein | CCO-CYTOSOL | 1.3.8.- | (BP1445) or (BP2340) or (BP3191) or (BP3308) or (BP0310) or (BP0420) or (BP0421) or (BP0625) or (BP0634) or (BP0640) or (BP0652) or (BP0653) or (BP0670) or (BP0964) | -
ACYLCOASYN-RXN-POLYMER-INST-CPD66-39-C10-H20/CO-A/ATP//TETRADECANOYL-COA/PPI/AMP.66. | POLYMER-INST-CPD66-39-C10-H20 + CoA + ATP -> myristoyl-CoA + AMP + diphosphate | CCO-CYTOSOL | 6.2.1.3 | (BP1099) or (BP3246) or (BP2811) | -
ACYLCOADEHYDROG-RXN-TETRADECANOYL-COA/ETF-Oxidized/PROTON//CPD-15568/ETF-Reduced.61. | an oxidized electron-transfer flavoprotein + myristoyl-CoA + H+ -> 2E)-tetradec-2-enoyl-CoA + a reduced electron-transfer flavoprotein | CCO-CYTOSOL | 1.3.8.- | (BP1445) or (BP2340) or (BP3191) or (BP3308) or (BP0310) or (BP0420) or (BP0421) or (BP0625) or (BP0634) or (BP0640) or (BP0652) or (BP0653) or (BP0670) or (BP0964) | -
ACYLCOASYN-RXN-POLYMER-INST-CPD66-39-C16-H32/CO-A/ATP//CPD-9965/PPI/AMP.57. | POLYMER-INST-CPD66-39-C16-H32 + CoA + ATP -> icosanoyl-CoA + AMP + diphosphate | CCO-CYTOSOL | 6.2.1.3 | (BP1099) or (BP3246) or (BP2811) | -

Genes: BP1917, BP1445, BP2340, BP3191, BP3308, BP0310, BP0420, BP0421, BP0625, BP0634, BP0640, BP0652, BP0653, BP0670, BP0964, BP0029, BP0145, BP0309, BP0417, BP0635, BP0669, BP1702, BP1782, BP1808, BP2550, BP2677, BP3198, BP3277, BP3304, BP2759, BP1099, BP3246, BP2811

Subsystem: fatty acid beta-oxidation I